Folate biosynthesis in Clostridioides difficile 630
Subsystem of Unconfirmed_Organism:_Clostridioides_difficile_630_SEED_model (opencobra/COBRA.papers), a genome-scale metabolic model of Clostridioides difficile 630. It holds 12 reactions and 18 genes.
The model file names no subsystems; reactions are grouped by the subsystem or pathway that their identifiers have in BiGG, VMH, KEGG or MetaCyc, so a group may be only a fragment of its pathway.

- Dihydroneopterin ⇌ Glycolaldehyde + 6-hydroxymethyl dihydropterin in the cytosol_0. 2 amino 4 hydroxy 6 D erythro 1 2 3 trihydroxypropyl 7 8 dihydropteridine glycolaldehyde lyase (EC 4.1.2.25), encoded by WP_011861219.1 or CDIF630_RS08165.
- ATP + 6-hydroxymethyl dihydropterin ⇌ AMP + H+ + 2-Amino-4-hydroxy-6-hydroxymethyl-7-8-dihydropteridinediphosphate in the cytosol_0. ATP 2 amino 4 hydroxy 6 hydroxymethyl 7 8 dihydropteridine 6 pyrophosphotransferase (EC 2.7.6.3), encoded by CDIF630_RS08170.
- ABEE + 2-Amino-4-hydroxy-6-hydroxymethyl-7-8-dihydropteridinediphosphate → PPi + H+ + Dihydropteroate in the cytosol_0. 2 amino 4 hydroxy 6 hydroxymethyl 7 8 dihydropteridine diphosphate 4 aminobenzoate 2 amino 4 hydroxydihydropteridine 6 methenyltransferase (EC 2.5.1.15), encoded by (WP_011861218.1 or CDIF630_RS08160) or WP_011861345.1.
- ABEE + 6-hydroxymethyl dihydropterin ⇌ H2O + Dihydropteroate in the cytosol_0. 2 amino 4 hydroxy 6 hydroxymethyl 7 8 dihydropteridine 4 aminobenzoate 2 amino 4 hydroxydihydropteridine 6 methenyltransferase (EC 2.5.1.15), encoded by (CDIF630_RS08160 or WP_011861218.1) or WP_011861345.1.
- ATP + L-Glutamate + Dihydropteroate → ADP + Phosphate + H+ + Dihydrofolate in the cytosol_0. 7,8-dihydropteroate:L-glutamate ligase (ADP-forming) (EC 6.3.2.12, 6.3.2.17), encoded by CDIF630_RS17800 and CDIF630_RS17800.
- L-Glutamine + Chorismate ⇌ L-Glutamate + ADC in the cytosol_0. chorismate:L-glutamine aminotransferase (EC 2.6.1.85), encoded by CDIF630_RS08135 or CDIF630_RS08140 or (hisC [WP_009889400.1] or WP_009897361.1).
- ATP + L-Glutamate + Tetrahydrofolate → ADP + Phosphate + H+ + THF-L-glutamate in the cytosol_0. Tetrahydrofolate:L-glutamate gamma-ligase (ADP-forming) (EC 6.3.2.17), encoded by CDIF630_RS17800 and CDIF630_RS17800.
- ADC → Pyruvate + H+ + ABEE in the cytosol_0. 4-amino-4-deoxychorismate pyruvate-lyase (EC 4.1.3.38), encoded by CDIF630_RS08145 or WP_003438634.1 or WP_003438164.1.
- H2O + GTP → Formamidopyrimidine nucleoside triphosphate in the cytosol_0. GTP 8 9 hydrolase (EC 3.5.4.16), encoded by CDIF630_RS08155 or (CDIF630_RS10145 or CDIF630_RS10135 or WP_071605620.1).
- H2O + Formamidopyrimidine nucleoside triphosphate ⇌ Formate + H+ + 2,5-Diaminopyrimidine nucleoside triphosphate in the cytosol_0. formamidopyrimidine nucleoside triphosphate amidohydrolase (EC 3.5.4.16), encoded by CDIF630_RS08155 or (WP_071605620.1 or CDIF630_RS10135 or CDIF630_RS10145).
- 2,5-Diaminopyrimidine nucleoside triphosphate ⇌ 2,5-Diamino-6-(5'-triphosphoryl-3',4'-trihydroxy-2'-oxopentyl)- amino-4-oxopyrimidine in the cytosol_0. 2 5 Diaminopyrimidine nucleoside triphosphate mutase (EC 3.5.4.16), encoded by CDIF630_RS08155 or (CDIF630_RS10145 or WP_071605620.1 or CDIF630_RS10135).
- 2,5-Diamino-6-(5'-triphosphoryl-3',4'-trihydroxy-2'-oxopentyl)- amino-4-oxopyrimidine → H2O + 7,8-Dihydroneopterin 3'-triphosphate in the cytosol_0. 2 Amino 4 hydroxy 6 erythro 1 2 3 trihydroxypropyl dihydropteridine triphosphate hydrolase (EC 3.5.4.16), encoded by CDIF630_RS08155 or (WP_071605620.1 or CDIF630_RS10135 or CDIF630_RS10145).